Cardiolipin Biosynthesis CL(14:0/a-21:0/i-22:0/24:0) (SMP0202941, PW204634)

Organism: Homo sapiens
Category: Metabolic

Description
Cardiolipin (CL) is an important component of the inner mitochondrial membrane where it constitutes about 20% of the total lipid composition. It is essential for the optimal function of numerous enzymes that are involved in mitochondrial energy metabolism (Wikipedia). Cardiolipin biosynthesis occurs mainly in the mitochondria, but there also exists an alternative synthesis route for CDP-diacylglycerol that takes place in the endoplasmic reticulum. This second route may supplement this pathway. All membrane-localized enzymes are coloured dark green in the image. First, dihydroxyacetone phosphate (or glycerone phosphate) from glycolysis is used by the cytosolic enzyme glycerol-3-phosphate dehydrogenase [NAD(+)] to synthesize sn-glycerol 3-phosphate. Second, the mitochondrial outer membrane enzyme glycerol-3-phosphate acyltransferase esterifies an acyl-group to the sn-1 position of sn-glycerol 3-phosphate to form 1-acyl-sn-glycerol 3-phosphate (lysophosphatidic acid or LPA). Third, the enzyme 1-acyl-sn-glycerol-3-phosphate acyltransferase converts LPA into phosphatidic acid (PA or 1,2-diacyl-sn-glycerol 3-phosphate) by esterifying an acyl-group to the sn-2 position of the glycerol backbone. PA is then transferred to the inner mitochondrial membrane to continue cardiolipin synthesis. Fourth, magnesium-dependent phosphatidate cytidylyltransferase catalyzes the conversion of PA into CDP-diacylglycerol. Fifth, CDP-diacylglycerol--glycerol-3-phosphate 3-phosphatidyltransferase synthesizes phosphatidylglycerophosphate (PGP). Sixth, phosphatidylglycerophosphatase and protein-tyrosine phosphatase dephosphorylates PGP to form phosphatidylglycerol (PG). Last, cardiolipin synthase catalyzes the synthesis of cardiolipin by transferring a phosphatidyl group from a second CDP-diacylglycerol to PG. It requires a divalent metal cation cofactor.

References
PMID 16678169, PMID 21173190, PMID 22409430, PMID 18238778, PMID 16460752, PMID 24549054, PMID 7772607, PMID 14702039, PMID 17974005